One subsystem of Path2Models BMID000000140985, a genome-scale metabolic model of Sorangium cellulosum (strain So ce56): 36 reactions and 61 genes.
The model assigns no subsystems; reactions are grouped by the KEGG pathway of their KEGG reaction, so a group may be only a fragment of its pathway. Arrows are two-way because the pipeline did not curate directions.

- CoA + acetoacetyl-CoA(4-) <=> 2 acetyl-CoA(4-) in the intracellular. Acetyl-CoA:acetyl-CoA C-acetyltransferase (EC 2.3.1.16, 2.3.1.9), encoded by sce7105 or sce7652.
- dihydrolipoylprotein + acetyl-CoA(4-) <=> CoA + [Dihydrolipoyllysine-residue acetyltransferase] S-acetyldihydrolipoyllysine in the intracellular. acetyl-CoA:enzyme N6-(dihydrolipoyl)lysine S-acetyltransferase (EC 2.3.1.12), encoded by sce1569 or sce3802 or sce3800 or sce3801 or sce8000.
- H(+) + [Dihydrolipoyllysine-residue acetyltransferase] S-acetyldihydrolipoyllysine + Thiamine diphosphate <=> 2-Hydroxyethyl-ThPP + Enzyme N6-(lipoyl)lysine in the intracellular. R03270 (EC 1.2.4.1), encoded by sce3800 or sce3801 or sce1569 or sce3802 or sce8000.
- H(+) + H(+) + pyruvate + Thiamine diphosphate <=> CO(2) + 2-Hydroxyethyl-ThPP in the intracellular. pyruvate:thiamin diphosphate acetaldehydetransferase (decarboxylating) (EC 1.2.4.1, 2.2.1.6, 4.1.1.1), encoded by sce3800 or sce3801 or sce1214 or sce3730 or sce3731 or sce8127 or sce8755 or sce1569 or sce3802 or sce8000.
- H(+) + oxaloacetate + GTP <=> CO(2) + GDP(2-) + phosphoenolpyruvate in the intracellular. GTP:oxaloacetate carboxy-lyase (adding GTP;phosphoenolpyruvate-forming) (EC 4.1.1.32), encoded by sce3007 or sce4201 or sce4794 or sce3427.
- H(+) + CO(2) + phosphoenolpyruvate + IDP <=> ITP(3-) + oxaloacetate in the intracellular. ITP:oxaloacetate carboxy-lyase (adding ITP; phosphoenolpyruvate-forming) (EC 4.1.1.32, 4.1.1.49), encoded by sce3007 or sce4201 or sce4794 or sce3427.
- H(+) + NADH(2-) + oxaloacetate <=> NAD(+) + (S)-malate in the intracellular. (S)-malate:NAD+ oxidoreductase (EC 1.1.1.299, 1.1.1.37, 1.1.1.38), encoded by sce1050.
- H2O + fumarate(2-) <=> (S)-malate in the intracellular. (S)-malate hydro-lyase (fumarate-forming) (EC 4.2.1.2), encoded by sce0357 or sce9115 or sce9130.
- NAD(+) + (S)-malate <=> NADH(2-) + CO(2) + pyruvate in the intracellular. (S)-malate:NAD+ oxidoreductase (decarboxylating) (EC 1.1.1.38, 1.1.1.39, 1.1.1.40, 4.1.1.3), encoded by sce5603 or sce9116.
- H(+) + oxaloacetate + phosphate <=> CO(2) + H2O + phosphoenolpyruvate in the intracellular. phosphate:oxaloacetate carboxy-lyase (adding phosphate;phosphoenolpyruvate-forming) (EC 4.1.1.31), encoded by sce3427 or sce3007 or sce4201 or sce4794.
- CO(2) + pyruvate + NADPH <=> NADP(+) + (S)-malate in the intracellular. (S)-Malate:NADP+ oxidoreductase(oxaloacetate-decarboxylating) (EC 1.1.1.38, 1.1.1.39, 1.1.1.40, 4.1.1.3), encoded by sce9116.
- H2O + acetyl-CoA(4-) + glyoxylate <=> H(+) + CoA + (S)-malate in the intracellular. acetyl-CoA:glyoxylate C-acetyltransferase (thioester-hydrolysing, carboxymethyl-forming) (EC 2.3.3.9, 4.1.3.2), encoded by sce8725.
- pyruvate + (S)-malate <=> (S)-lactate + oxaloacetate in the intracellular. (S)-Lactate:oxaloacetate oxidoreductase (EC 1.1.99.7), encoded by sce5245.
- H(+) + NADH(2-) + pyruvate <=> (S)-lactate + NAD(+) in the intracellular. (S)-Lactate:NAD+ oxidoreductase (EC 1.1.1.27), encoded by sce5245.
- 2 H(+) + pyruvate + 2 ferrocytochrome c <=> (S)-lactate + 2 ferricytochrome c in the intracellular. (S)-Lactate:ferricytochrome-c 2-oxidoreductase (EC 1.1.2.3), encoded by sce5245.
- H2O + acetaldehyde + NAD(+) <=> 2 H(+) + NADH(2-) + acetate in the intracellular. Acetaldehyde:NAD+ oxidoreductase (EC 1.17.1.4, 1.2.1.18, 1.2.1.19, 1.2.1.21, 1.2.1.22, 1.2.1.24, 1.2.1.28, 1.2.1.3, 1.2.1.31, 1.2.1.32, 1.2.1.36, 1.2.1.39, 1.2.1.41, 1.2.1.46, 1.2.1.47, 1.2.1.48, 1.2.1.5, 1.2.1.69, 1.2.1.8, 1.5.1.12), encoded by sce2550 or sce5007 or sce9189.
- H2O + pyruvate + Ubiquinone <=> CO(2) + acetate + Ubiquinol in the intracellular. pyruvate:ubiquinone oxidoreductase (EC 1.2.5.1), encoded by sce2120.
- H(+) + acetate + ATP <=> diphosphate(3-) + acetyl AMP in the intracellular. ATP:acetate adenylyltransferase (EC 6.2.1.1), encoded by sce7927.
- H(+) + AMP + acetyl-CoA(4-) <=> CoA + acetyl AMP in the intracellular. acetyl adenylate:CoA acetyltransferase (EC 6.2.1.1), encoded by sce7927.
- pyruvate + ATP + phosphate <=> H(+) + diphosphate(3-) + AMP + phosphoenolpyruvate in the intracellular. ATP:pyruvate,phosphate phosphotransferase (EC 2.7.9.1), encoded by sce7543.
- pyruvate + ATP <=> H(+) + ADP + phosphoenolpyruvate in the intracellular. ATP:pyruvate 2-O-phosphotransferase (EC 2.7.1.40), encoded by sce4540 or sce5197 or sce2949 or sce4177 or sce4570 or sce7847.
- H2O + pyruvate + ATP <=> 2 H(+) + AMP + phosphoenolpyruvate + phosphate in the intracellular. ATP:pyruvate,water phosphotransferase (EC 2.7.9.2), encoded by sce4177 or sce4570 or sce7847 or sce4540 or sce5197.
- pyruvate + ribonucleoside triphosphate <=> ribonucleoside diphosphate + phosphoenolpyruvate in the intracellular. NTP:pyruvate O2-phosphotransferase (EC 2.7.1.40), encoded by sce4540 or sce5197 or sce4177 or sce4570 or sce7847.
- CO(2) + ADP + phosphoenolpyruvate <=> ATP + oxaloacetate in the intracellular. ATP:oxaloacetate carboxy-lyase (transphosphorylating;phosphoenolpyruvate-forming) (EC 4.1.1.49), encoded by sce3007 or sce3427 or sce4201 or sce4794.
- H(+) + oxaloacetate + NADPH <=> NADP(+) + (S)-malate in the intracellular. (S)-malate:NADP+ oxidoreductase (EC 1.1.1.299, 1.1.1.82), encoded by sce1050.
- H2O + NADP(+) + acetaldehyde <=> 2 H(+) + acetate + NADPH in the intracellular. Acetaldehyde:NADP+ oxidoreductase (EC 1.2.1.3, 1.2.1.4, 1.2.1.5), encoded by sce2550 or sce5007 or sce9189.
- H2O + acetyl phosphate(2-) <=> H(+) + acetate + phosphate in the intracellular. Acetyl phosphate phosphohydrolase (EC 3.6.1.7), encoded by sce7933.
- CoA + acetate + ATP <=> acetyl-CoA(4-) + ADP + phosphate in the intracellular. Acetate:CoA ligase (ADP-forming) (EC 6.2.1.13), encoded by sce7927.
- H2O + acetyl-CoA(4-) + 3-methyl-2-oxobutanoate <=> H(+) + CoA + (2S)-2-isopropylmalate(2-) in the intracellular. acetyl-CoA:3-methyl-2-oxobutanoate C-acetyltransferase (thioester-hydrolysing, carboxymethyl-forming) (EC 2.3.3.13, 4.1.3.12), encoded by sce3733 or sce3734 or sce4883 or sce8174.
- H(+) + malonyl-CoA(5-) + ADP + phosphate <=> acetyl-CoA(4-) + ATP + bicarbonate in the intracellular. Acetyl-CoA:carbon-dioxide ligase (ADP-forming) (EC 6.4.1.2), encoded by sce3699 or sce3922 or sce3923 or sce5786 or sce7615.
- CoA + pyruvate <=> acetyl-CoA(4-) + formate in the intracellular. Acetyl-CoA:formate C-acetyltransferase (EC 1.97.1.4, 2.3.1.54), encoded by sce1569 or sce3800 or sce3801 or sce3802 or sce8000.
- H(+) + CO(2) + reduced ferredoxin + acetyl-CoA(4-) <=> CoA + oxidized ferredoxin + pyruvate in the intracellular. pyruvate:ferredoxin 2-oxidoreductase (CoA-acetylating) (EC 1.2.7.-, 1.2.7.1), encoded by sce1569 or sce3800 or sce3801 or sce3802 or sce8000 or sce4484.
- H(+) + NADH(2-) + Enzyme N6-(lipoyl)lysine <=> dihydrolipoylprotein + NAD(+) in the intracellular. enzyme N6-(dihydrolipoyl)lysine:NAD+ oxidoreductase (EC 1.8.1.4), encoded by sce8000 or sce5670 or sce6586 or sce1570 or sce1571 or sce8001 or sce1569 or sce3800 or sce3801 or sce3802.
- methylglyoxal + glutathione <=> (R)-S-lactoylglutathionate(1-) in the intracellular. (R)-S-Lactoylglutathione methylglyoxal-lyase (isomerizing) (EC 4.4.1.5), encoded by sce3279 or sce3577.
- H(+) + (R)-lactate + glutathione <=> (R)-S-lactoylglutathionate(1-) + H2O in the intracellular. (R)-S-Lactoylglutathione hydrolase (EC 3.1.2.6), encoded by sce7997.
- succinate(2-) + Ubiquinone <=> Ubiquinol + fumarate(2-) in the intracellular. Succinate:ubiquinone oxidoreductase (EC 1.3.5.1), encoded by sce6553 or sce6554 or sce6555 or sce8307 or sce8308 or sce8309.

Genes: sce2550, sce5007, sce9189, sce3800, sce3801, sce1214, sce3730, sce3731, sce8127, sce8755, sce1569, sce3802, sce8000, sce5245, sce4540, sce5197, sce2949, sce4177, sce4570, sce7847, sce5670, sce6586, sce1570, sce1571, sce8001, sce3007, sce4201, sce4794, sce3427, sce0357, sce9115, sce9130, sce1050, sce7105, sce7652, sce3733, sce3734, sce4883, sce8174, sce7543, sce3279, sce3577, sce7997, sce5603, sce9116, sce8725, sce2120, sce7927, sce3699, sce3922, sce3923, sce5786, sce7615, sce7933, sce4484, sce6553, sce6554, sce6555, sce8307, sce8308, sce8309

Subsystem: Pyruvate metabolism